Pathway: Biosynthesis of secondary metabolites - Pectobacterium quasiaquaticum (part 1 of 3)
KEGG pathway pqu01110
Organism: Pectobacterium quasiaquaticum (Prokaryotes > Bacteria > Enterobacteria > Pectobacterium)
Genes are placed on KEGG's reference pathway by orthology. The organism may not use every step.
Class: Pathway map

## Heme biosynthesis, plants and bacteria, glutamate => heme (module M00121, complete in this genome)
1) L-Glutamate <=> L-Glutamyl-tRNA(Glu). tRNA(Glu) + L-Glutamate + ATP <=> L-Glutamyl-tRNA(Glu) + Diphosphate + AMP (R05578, EC 6.1.1.17). Catalysed by glutamyl-tRNA synthetase: gltX (IG609_005275).
2) L-Glutamyl-tRNA(Glu) <=> (S)-4-Amino-5-oxopentanoate. L-Glutamyl-tRNA(Glu) + NADPH + H+ <=> (S)-4-Amino-5-oxopentanoate + tRNA(Glu) + NADP+ (R04109, EC 1.2.1.70). Catalysed by glutamyl-tRNA reductase: hemA (IG609_010450).
3) (S)-4-Amino-5-oxopentanoate <=> 5-Aminolevulinate. 5-Aminolevulinate <=> (S)-4-Amino-5-oxopentanoate (R02272, EC 5.4.3.8). Catalysed by glutamate-1-semialdehyde 2,1-aminomutase: hemL (IG609_005180).
4) 5-Aminolevulinate <=> Porphobilinogen. 2 5-Aminolevulinate <=> Porphobilinogen + 2 H2O (R00036, EC 4.2.1.24). Catalysed by porphobilinogen synthase: hemB (IG609_019115).
5) Porphobilinogen <=> Hydroxymethylbilane. 4 Porphobilinogen + H2O <=> Hydroxymethylbilane + 4 Ammonia (R00084, EC 2.5.1.61). Catalysed by hydroxymethylbilane synthase: hemC (IG609_018855).
6) Hydroxymethylbilane <=> Uroporphyrinogen III. Hydroxymethylbilane <=> Uroporphyrinogen III + H2O (R03165, EC 4.2.1.75). Catalysed by uroporphyrinogen-III synthase: hemD (IG609_018860).
7) Uroporphyrinogen III <=> Coproporphyrinogen III. Uroporphyrinogen III <=> Coproporphyrinogen III + 4 CO2 (R03197, EC 4.1.1.37). Catalysed by uroporphyrinogen decarboxylase: hemE (IG609_001110).
8) Coproporphyrinogen III <=> Protoporphyrinogen IX. Coproporphyrinogen III + Oxygen <=> Protoporphyrinogen IX + 2 CO2 + 2 H2O (R03220, EC 1.3.3.3). Catalysed by coproporphyrinogen III oxidase: hemF (IG609_016165). Alternatively: Coproporphyrinogen III + 2 S-Adenosyl-L-methionine <=> Protoporphyrinogen IX + 2 CO2 + 2 L-Methionine + 2 5'-Deoxyadenosine (R06895, EC 1.3.98.3). Catalysed by oxygen-independent coproporphyrinogen III oxidase: hemN (IG609_020020).
9) Protoporphyrinogen IX <=> Protoporphyrin. Protoporphyrinogen IX + 3 Quinone <=> Protoporphyrin + 3 Hydroquinone (R09489, EC 1.3.5.3). Catalysed by menaquinone-dependent protoporphyrinogen oxidase: hemG (IG609_000945).
10) Protoporphyrin <=> Heme. Protoporphyrin + Fe2+ <=> Heme + 2 H+ (R00310, EC 4.98.1.1). Catalysed by protoporphyrin/coproporphyrin ferrochelatase: hemH (IG609_014685).

## Valine/isoleucine biosynthesis, pyruvate => valine / 2-oxobutanoate => isoleucine (module M00019, complete in this genome)
1) Pyruvate <=> (S)-2-Acetolactate. (S)-2-Acetolactate + CO2 <=> 2 Pyruvate (R00226, EC 2.2.1.6). Catalysed by acetolactate synthase I/II/III large subunit: alsS (IG609_003220), ilvI (IG609_017010), ilvB (IG609_017095), IG609_019085; acetolactate synthase I/III small subunit: ilvN (IG609_017005), ilvN (IG609_017100); acetolactate synthase II small subunit: ilvM (IG609_019080).
2) (S)-2-Acetolactate <=> 3-Hydroxy-3-methyl-2-oxobutanoic acid (R05071, EC 1.1.1.86). Catalysed by ketol-acid reductoisomerase: ilvC (IG609_019025).
3) 3-Hydroxy-3-methyl-2-oxobutanoic acid <=> (R)-2,3-Dihydroxy-3-methylbutanoate. (R)-2,3-Dihydroxy-3-methylbutanoate + NADP+ <=> 3-Hydroxy-3-methyl-2-oxobutanoic acid + NADPH + H+ (R04440, EC 1.1.1.86). Catalysed by ketol-acid reductoisomerase: ilvC.
* Alternative to steps 2-3: (S)-2-Acetolactate => (R)-2,3-Dihydroxy-3-methylbutanoate. (R)-2,3-Dihydroxy-3-methylbutanoate + NADP+ <=> (S)-2-Acetolactate + NADPH + H+ (R04439, EC 1.1.1.86). Catalysed by ketol-acid reductoisomerase: ilvC.
4) (R)-2,3-Dihydroxy-3-methylbutanoate <=> 3-Methyl-2-oxobutanoic acid. (R)-2,3-Dihydroxy-3-methylbutanoate <=> 3-Methyl-2-oxobutanoic acid + H2O (R04441, EC 4.2.1.9). Catalysed by dihydroxy-acid dehydratase: ilvD (IG609_019070).
5) 3-Methyl-2-oxobutanoic acid <=> L-Valine. L-Valine + 2-Oxoglutarate <=> 3-Methyl-2-oxobutanoic acid + L-Glutamate (R01214, EC 2.6.1.42). Catalysed by branched-chain amino acid aminotransferase: IG609_019075.
6) New starting compound: 2-Oxobutanoate <=> (S)-2-Aceto-2-hydroxybutanoate. Pyruvate + 2-Oxobutanoate <=> (S)-2-Aceto-2-hydroxybutanoate + CO2 (R08648, EC 2.2.1.6). Catalysed by acetolactate synthase I/II/III large subunit: alsS, ilvI, ilvB, IG609_019085; acetolactate synthase I/III small subunit: ilvN; acetolactate synthase II small subunit: ilvM.
7) (S)-2-Aceto-2-hydroxybutanoate <=> (R)-3-Hydroxy-3-methyl-2-oxopentanoate (R05069, EC 1.1.1.86). Catalysed by ketol-acid reductoisomerase: ilvC.
8) (R)-3-Hydroxy-3-methyl-2-oxopentanoate <=> (R)-2,3-Dihydroxy-3-methylpentanoate. (R)-2,3-Dihydroxy-3-methylpentanoate + NADP+ <=> (R)-3-Hydroxy-3-methyl-2-oxopentanoate + NADPH + H+ (R05068, EC 1.1.1.86). Catalysed by ketol-acid reductoisomerase: ilvC.
9) (R)-2,3-Dihydroxy-3-methylpentanoate <=> (S)-3-Methyl-2-oxopentanoic acid. (R)-2,3-Dihydroxy-3-methylpentanoate <=> (S)-3-Methyl-2-oxopentanoic acid + H2O (R05070, EC 4.2.1.9). Catalysed by dihydroxy-acid dehydratase: ilvD.
10) (S)-3-Methyl-2-oxopentanoic acid <=> L-Isoleucine. L-Isoleucine + 2-Oxoglutarate <=> (S)-3-Methyl-2-oxopentanoic acid + L-Glutamate (R02199, EC 2.6.1.42). Catalysed by branched-chain amino acid aminotransferase: IG609_019075.

## Histidine biosynthesis, PRPP => histidine (module M00026, complete in this genome)
1) 5-Phospho-alpha-D-ribose 1-diphosphate <=> 1-(5-Phospho-D-ribosyl)-ATP. 1-(5-Phospho-D-ribosyl)-ATP + Diphosphate <=> ATP + 5-Phospho-alpha-D-ribose 1-diphosphate (R01071, EC 2.4.2.17). Catalysed by ATP phosphoribosyltransferase: hisG (IG609_008340).
2) 1-(5-Phospho-D-ribosyl)-ATP <=> Phosphoribosyl-AMP. 1-(5-Phospho-D-ribosyl)-ATP + H2O <=> Phosphoribosyl-AMP + Diphosphate (R04035, EC 3.6.1.31). Catalysed by phosphoribosyl-AMP cyclohydrolase / phosphoribosyl-ATP pyrophosphohydrolase: IG609_008305.
3) Phosphoribosyl-AMP <=> 5-(5-Phospho-D-ribosylaminoformimino)-1-(5-phosphoribosyl)-imidazole-4-carboxamide. Phosphoribosyl-AMP + H2O <=> 5-(5-Phospho-D-ribosylaminoformimino)-1-(5-phosphoribosyl)-imidazole-4-carboxamide (R04037, EC 3.5.4.19). Catalysed by phosphoribosyl-AMP cyclohydrolase / phosphoribosyl-ATP pyrophosphohydrolase: IG609_008305.
4) 5-(5-Phospho-D-ribosylaminoformimino)-1-(5-phosphoribosyl)-imidazole-4-carboxamide <=> N-(5'-Phospho-D-1'-ribulosylformimino)-5-amino-1-(5''-phospho-D-ribosyl)-4-imidazolecarboxamide (R04640, EC 5.3.1.16). Catalysed by phosphoribosylformimino-5-aminoimidazole carboxamide ribotide isomerase: hisA (IG609_008315).
5) N-(5'-Phospho-D-1'-ribulosylformimino)-5-amino-1-(5''-phospho-D-ribosyl)-4-imidazolecarboxamide <=> D-erythro-1-(Imidazol-4-yl)glycerol 3-phosphate. N-(5'-Phospho-D-1'-ribulosylformimino)-5-amino-1-(5''-phospho-D-ribosyl)-4-imidazolecarboxamide + L-Glutamine <=> D-erythro-1-(Imidazol-4-yl)glycerol 3-phosphate + 1-(5'-Phosphoribosyl)-5-amino-4-imidazolecarboxamide + L-Glutamate (R04558, EC 4.3.2.10). Catalysed by imidazole glycerol-phosphate synthase subunit HisF: hisF (IG609_008310); imidazole glycerol-phosphate synthase subunit HisH: hisH (IG609_008320).
6) D-erythro-1-(Imidazol-4-yl)glycerol 3-phosphate <=> 3-(Imidazol-4-yl)-2-oxopropyl phosphate. D-erythro-1-(Imidazol-4-yl)glycerol 3-phosphate <=> 3-(Imidazol-4-yl)-2-oxopropyl phosphate + H2O (R03457, EC 4.2.1.19). Catalysed by imidazoleglycerol-phosphate dehydratase / histidinol-phosphatase: hisB (IG609_008325).
7) 3-(Imidazol-4-yl)-2-oxopropyl phosphate <=> L-Histidinol phosphate. L-Histidinol phosphate + 2-Oxoglutarate <=> 3-(Imidazol-4-yl)-2-oxopropyl phosphate + L-Glutamate (R03243, EC 2.6.1.9). Catalysed by histidinol-phosphate aminotransferase: hisC (IG609_008330).
8) L-Histidinol phosphate <=> L-Histidinol. L-Histidinol phosphate + H2O <=> L-Histidinol + Orthophosphate (R03013, EC 3.1.3.15). Catalysed by imidazoleglycerol-phosphate dehydratase / histidinol-phosphatase: hisB.
9) L-Histidinol <=> L-Histidinal. L-Histidinol + NAD+ <=> L-Histidinal + NADH + H+ (R03012, EC 1.1.1.23). Catalysed by histidinol dehydrogenase: hisD (IG609_008335).
10) L-Histidinal <=> L-Histidine. L-Histidinal + H2O + NAD+ <=> L-Histidine + NADH + H+ (R01163, EC 1.1.1.23). Catalysed by histidinol dehydrogenase: hisD.

## Riboflavin biosynthesis, plants and bacteria, GTP => riboflavin/FMN/FAD (module M00125, complete in this genome)
1) GTP <=> 2,5-Diamino-6-(5-phospho-D-ribosylamino)pyrimidin-4(3H)-one. GTP + 4 H2O <=> Formate + 2,5-Diamino-6-(5-phospho-D-ribosylamino)pyrimidin-4(3H)-one + 2 Orthophosphate (R00425, EC 3.5.4.25). Catalysed by GTP cyclohydrolase II: ribA (IG609_011165).
2) 2,5-Diamino-6-(5-phospho-D-ribosylamino)pyrimidin-4(3H)-one <=> 5-Amino-6-(5'-phosphoribosylamino)uracil. 2,5-Diamino-6-(5-phospho-D-ribosylamino)pyrimidin-4(3H)-one + H2O <=> 5-Amino-6-(5'-phosphoribosylamino)uracil + Ammonia (R03459, EC 3.5.4.26). Catalysed by diaminohydroxyphosphoribosylaminopyrimidine deaminase / 5-amino-6-(5-phosphoribosylamino)uracil reductase: ribD (IG609_014965).
3) 5-Amino-6-(5'-phosphoribosylamino)uracil <=> 5-Amino-6-(5'-phospho-D-ribitylamino)uracil. 5-Amino-6-(5'-phospho-D-ribitylamino)uracil + NADP+ <=> 5-Amino-6-(5'-phosphoribosylamino)uracil + NADPH + H+ (R03458, EC 1.1.1.193). Catalysed by diaminohydroxyphosphoribosylaminopyrimidine deaminase / 5-amino-6-(5-phosphoribosylamino)uracil reductase: ribD.
4) 5-Amino-6-(5'-phospho-D-ribitylamino)uracil <=> 5-Amino-6-(1-D-ribitylamino)uracil. 5-Amino-6-(5'-phospho-D-ribitylamino)uracil + H2O <=> 5-Amino-6-(1-D-ribitylamino)uracil + Orthophosphate (R07280, EC 3.1.3.104). Catalysed by FMN hydrolase / 5-amino-6-(5-phospho-D-ribitylamino)uracil phosphatase: yigB (IG609_018815).
5) New starting compound: D-Ribulose 5-phosphate <=> L-3,4-Dihydroxybutan-2-one 4-phosphate. D-Ribulose 5-phosphate <=> L-3,4-Dihydroxybutan-2-one 4-phosphate + Formate (R07281, EC 4.1.99.12). Catalysed by 3,4-dihydroxy 2-butanone 4-phosphate synthase: ribB (IG609_016035).
6) 5-Amino-6-(1-D-ribitylamino)uracil + L-3,4-Dihydroxybutan-2-one 4-phosphate <=> 6,7-Dimethyl-8-(D-ribityl)lumazine. 5-Amino-6-(1-D-ribitylamino)uracil + L-3,4-Dihydroxybutan-2-one 4-phosphate <=> 6,7-Dimethyl-8-(D-ribityl)lumazine + 2 H2O + Orthophosphate (R04457, EC 2.5.1.78). Catalysed by 6,7-dimethyl-8-ribityllumazine synthase: ribE (IG609_014960).
7) 6,7-Dimethyl-8-(D-ribityl)lumazine <=> Riboflavin. 2 6,7-Dimethyl-8-(D-ribityl)lumazine <=> Riboflavin + 5-Amino-6-(1-D-ribitylamino)uracil (R00066, EC 2.5.1.9). Catalysed by riboflavin synthase: IG609_011300.
8) Riboflavin <=> FMN. ATP + Riboflavin <=> ADP + FMN (R00549, EC 2.7.1.26). Catalysed by riboflavin kinase / FMN adenylyltransferase: ribF (IG609_017225).
9) FMN <=> FAD. ATP + FMN <=> Diphosphate + FAD (R00161, EC 2.7.7.2). Catalysed by riboflavin kinase / FMN adenylyltransferase: ribF.

## Menaquinone biosynthesis, chorismate (+ polyprenyl-PP) => menaquinol (module M00116, complete in this genome)
1) Chorismate <=> Isochorismate (R01717, EC 5.4.4.2). Catalysed by isochorismate synthase: IG609_002515; menaquinone-specific isochorismate synthase: menF (IG609_014570).
2) Isochorismate <=> 2-Succinyl-5-enolpyruvyl-6-hydroxy-3-cyclohexene-1-carboxylate. Isochorismate + 2-Oxoglutarate <=> 2-Succinyl-5-enolpyruvyl-6-hydroxy-3-cyclohexene-1-carboxylate + CO2 (R08165, EC 2.2.1.9). Catalysed by 2-succinyl-5-enolpyruvyl-6-hydroxy-3-cyclohexene-1-carboxylate synthase: menD (IG609_014565).
3) 2-Succinyl-5-enolpyruvyl-6-hydroxy-3-cyclohexene-1-carboxylate <=> (1R,6R)-6-Hydroxy-2-succinylcyclohexa-2,4-diene-1-carboxylate. 2-Succinyl-5-enolpyruvyl-6-hydroxy-3-cyclohexene-1-carboxylate <=> (1R,6R)-6-Hydroxy-2-succinylcyclohexa-2,4-diene-1-carboxylate + Pyruvate (R08166, EC 4.2.99.20). Catalysed by 2-succinyl-6-hydroxy-2,4-cyclohexadiene-1-carboxylate synthase: menH (IG609_014560).
4) (1R,6R)-6-Hydroxy-2-succinylcyclohexa-2,4-diene-1-carboxylate <=> 2-Succinylbenzoate. 2-Succinylbenzoate + H2O <=> (1R,6R)-6-Hydroxy-2-succinylcyclohexa-2,4-diene-1-carboxylate (R04031, EC 4.2.1.113). Catalysed by o-succinylbenzoate synthase: menC (IG609_014550).
5) 2-Succinylbenzoate <=> 2-Succinylbenzoyl-CoA. ATP + 2-Succinylbenzoate + CoA <=> AMP + Diphosphate + 2-Succinylbenzoyl-CoA (R04030, EC 6.2.1.26). Catalysed by o-succinylbenzoate---CoA ligase: menE (IG609_014545).
6) 2-Succinylbenzoyl-CoA <=> 1,4-Dihydroxy-2-naphthoyl-CoA. 2-Succinylbenzoyl-CoA <=> 1,4-Dihydroxy-2-naphthoyl-CoA + H2O (R07263, EC 4.1.3.36). Catalysed by naphthoate synthase: menB (IG609_014555).
7) 1,4-Dihydroxy-2-naphthoyl-CoA <=> 1,4-Dihydroxy-2-naphthoate. 1,4-Dihydroxy-2-naphthoyl-CoA + H2O <=> 1,4-Dihydroxy-2-naphthoate + CoA (R07262, EC 3.1.2.28). Catalysed by 1,4-dihydroxy-2-naphthoyl-CoA hydrolase: menI (IG609_011985).
8) 1,4-Dihydroxy-2-naphthoate + all-trans-Polyprenyl diphosphate <=> Demethylmenaquinol. all-trans-Polyprenyl diphosphate + 1,4-Dihydroxy-2-naphthoate <=> Demethylmenaquinol + Diphosphate + CO2 (R10757, EC 2.5.1.74). Catalysed by 1,4-dihydroxy-2-naphthoate polyprenyltransferase: IG609_000705.
9) Demethylmenaquinol <=> Menaquinol. Demethylmenaquinol + S-Adenosyl-L-methionine <=> Menaquinol + S-Adenosyl-L-homocysteine (R09736, EC 2.1.1.163). Catalysed by demethylmenaquinone methyltransferase / 2-methoxy-6-polyprenyl-1,4-benzoquinol methylase: ubiE (IG609_019150).

## Ubiquinone biosynthesis, prokaryotes, chorismate (+ polyprenyl-PP) => ubiquinol (module M00117, complete in this genome)
1) Chorismate <=> 4-Hydroxybenzoate. 4-Hydroxybenzoate + Pyruvate <=> Chorismate (R01302, EC 4.1.3.40). Catalysed by chorismate lyase: ubiC (IG609_002650).
2) 4-Hydroxybenzoate + all-trans-Polyprenyl diphosphate <=> 4-Hydroxy-3-polyprenylbenzoate. all-trans-Polyprenyl diphosphate + 4-Hydroxybenzoate <=> 4-Hydroxy-3-polyprenylbenzoate + Diphosphate (R05000, EC 2.5.1.39). Catalysed by 4-hydroxybenzoate polyprenyltransferase: ubiA (IG609_002655).
3) 4-Hydroxy-3-polyprenylbenzoate <=> 2-Polyprenylphenol. 2-Polyprenylphenol + CO2 <=> 4-Hydroxy-3-polyprenylbenzoate (R04985, EC 4.1.1.98). Catalysed by 4-hydroxy-3-polyprenylbenzoate decarboxylase: ubiD (IG609_019105); flavin prenyltransferase: IG609_006440.
4) 2-Polyprenylphenol <=> 2-Polyprenyl-6-hydroxyphenol. 2-Polyprenylphenol + NADPH + H+ + Oxygen <=> 2-Polyprenyl-6-hydroxyphenol + NADP+ + H2O (R08768, EC 1.14.13.240). Catalysed by 2-polyprenylphenol 6-hydroxylase: ubiI (IG609_002410).
5) 2-Polyprenyl-6-hydroxyphenol <=> 2-Polyprenyl-6-methoxyphenol. 2-Polyprenyl-6-hydroxyphenol + S-Adenosyl-L-methionine <=> 2-Polyprenyl-6-methoxyphenol + S-Adenosyl-L-homocysteine (R08769, EC 2.1.1.222). Catalysed by 2-polyprenyl-6-hydroxyphenyl methylase / 3-demethylubiquinone-9 3-methyltransferase: ubiG (IG609_014600).
6) 2-Polyprenyl-6-methoxyphenol <=> 2-Methoxy-6-all-trans-polyprenyl-1,4-benzoquinol. 2-Polyprenyl-6-methoxyphenol + Oxygen <=> 2-Methoxy-6-all-trans-polyprenyl-1,4-benzoquinol + H2O (R12658, EC 1.14.13.-). Catalysed by 2-octaprenyl-6-methoxyphenol hydroxylase: ubiH (IG609_002415).
7) 2-Methoxy-6-all-trans-polyprenyl-1,4-benzoquinol <=> 5-Methoxy-2-methyl-3-(all-trans-polyprenyl)benzene-1,4-diol. S-Adenosyl-L-methionine + 2-Methoxy-6-all-trans-polyprenyl-1,4-benzoquinol <=> S-Adenosyl-L-homocysteine + 5-Methoxy-2-methyl-3-(all-trans-polyprenyl)benzene-1,4-diol (R09737, EC 2.1.1.201). Catalysed by demethylmenaquinone methyltransferase / 2-methoxy-6-polyprenyl-1,4-benzoquinol methylase: ubiE.
8) 5-Methoxy-2-methyl-3-(all-trans-polyprenyl)benzene-1,4-diol <=> 3-Demethylubiquinol. 5-Methoxy-2-methyl-3-(all-trans-polyprenyl)benzene-1,4-diol + Reduced acceptor + Oxygen <=> 3-Demethylubiquinol + Acceptor + H2O (R12067, EC 1.14.99.60). Catalysed by 3-demethoxyubiquinol 3-hydroxylase: ubiF (IG609_014255).
9) 3-Demethylubiquinol <=> Ubiquinol. S-Adenosyl-L-methionine + 3-Demethylubiquinol <=> S-Adenosyl-L-homocysteine + Ubiquinol (R12657, EC 2.1.1.64). Catalysed by 2-polyprenyl-6-hydroxyphenyl methylase / 3-demethylubiquinone-9 3-methyltransferase: ubiG.

## C5 isoprenoid biosynthesis, non-mevalonate pathway (module M00096, complete in this genome)
1) D-Glyceraldehyde 3-phosphate + Pyruvate <=> 1-Deoxy-D-xylulose 5-phosphate. Pyruvate + D-Glyceraldehyde 3-phosphate <=> 1-Deoxy-D-xylulose 5-phosphate + CO2 (R05636, EC 2.2.1.7). Catalysed by 1-deoxy-D-xylulose-5-phosphate synthase: dxs (IG609_014940).
2) 1-Deoxy-D-xylulose 5-phosphate <=> 2-C-Methyl-D-erythritol 4-phosphate. 2-C-Methyl-D-erythritol 4-phosphate + NADP+ <=> 1-Deoxy-D-xylulose 5-phosphate + NADPH + H+ (R05688, EC 1.1.1.267). Catalysed by 1-deoxy-D-xylulose-5-phosphate reductoisomerase: ispC (IG609_015335).
3) 2-C-Methyl-D-erythritol 4-phosphate <=> 4-(Cytidine 5'-diphospho)-2-C-methyl-D-erythritol. 2-C-Methyl-D-erythritol 4-phosphate + CTP <=> 4-(Cytidine 5'-diphospho)-2-C-methyl-D-erythritol + Diphosphate (R05633, EC 2.7.7.60). Catalysed by 2-C-methyl-D-erythritol 4-phosphate cytidylyltransferase: ispD (IG609_004040).
4) 4-(Cytidine 5'-diphospho)-2-C-methyl-D-erythritol <=> 2-Phospho-4-(cytidine 5'-diphospho)-2-C-methyl-D-erythritol. 4-(Cytidine 5'-diphospho)-2-C-methyl-D-erythritol + ATP <=> 2-Phospho-4-(cytidine 5'-diphospho)-2-C-methyl-D-erythritol + ADP (R05634, EC 2.7.1.148). Catalysed by 4-diphosphocytidyl-2-C-methyl-D-erythritol kinase: ispE (IG609_010460).
5) 2-Phospho-4-(cytidine 5'-diphospho)-2-C-methyl-D-erythritol <=> 2-C-Methyl-D-erythritol 2,4-cyclodiphosphate. 2-Phospho-4-(cytidine 5'-diphospho)-2-C-methyl-D-erythritol <=> 2-C-Methyl-D-erythritol 2,4-cyclodiphosphate + CMP (R05637, EC 4.6.1.12). Catalysed by 2-C-methyl-D-erythritol 2,4-cyclodiphosphate synthase: ispF (IG609_004045).
6) 2-C-Methyl-D-erythritol 2,4-cyclodiphosphate <=> 1-Hydroxy-2-methyl-2-butenyl 4-diphosphate. 2-C-Methyl-D-erythritol 2,4-cyclodiphosphate + 2 Reduced ferredoxin <=> 1-Hydroxy-2-methyl-2-butenyl 4-diphosphate + H2O + 2 Oxidized ferredoxin (R08689, EC 1.17.7.1). Catalysed by (E)-4-hydroxy-3-methylbut-2-enyl-diphosphate synthase: ispG (IG609_005640). Alternatively: 1-Hydroxy-2-methyl-2-butenyl 4-diphosphate + H2O + Oxidized flavodoxin <=> 2-C-Methyl-D-erythritol 2,4-cyclodiphosphate + Reduced flavodoxin (R10859, EC 1.17.7.3). Catalysed by (E)-4-hydroxy-3-methylbut-2-enyl-diphosphate synthase: ispG.
7) 1-Hydroxy-2-methyl-2-butenyl 4-diphosphate <=> Isopentenyl diphosphate. 1-Hydroxy-2-methyl-2-butenyl 4-diphosphate + 2 Reduced ferredoxin + 2 H+ <=> Isopentenyl diphosphate + 2 Oxidized ferredoxin + H2O (R05884, EC 1.17.7.4). Catalysed by 4-hydroxy-3-methylbut-2-en-1-yl diphosphate reductase: ispH (IG609_017205).
8) Isopentenyl diphosphate <=> Dimethylallyl diphosphate (R01123, EC 5.3.3.2). Catalysed by isopentenyl-diphosphate Delta-isomerase: idi (IG609_012575).

## Siroheme biosynthesis, glutamyl-tRNA => siroheme (module M00846, complete in this genome)
1) L-Glutamyl-tRNA(Glu) <=> (S)-4-Amino-5-oxopentanoate. Reaction R04109 (hemA), as in step 2 of module M00121.
2) (S)-4-Amino-5-oxopentanoate <=> 5-Aminolevulinate. Reaction R02272 (hemL), as in step 3 of module M00121.
3) 5-Aminolevulinate <=> Porphobilinogen. Reaction R00036 (hemB), as in step 4 of module M00121.
4) Porphobilinogen <=> Hydroxymethylbilane. Reaction R00084 (hemC), as in step 5 of module M00121.
5) Hydroxymethylbilane <=> Uroporphyrinogen III. Reaction R03165 (hemD), as in step 6 of module M00121.
6) Uroporphyrinogen III <=> Precorrin 2. 2 S-Adenosyl-L-methionine + Uroporphyrinogen III <=> 2 S-Adenosyl-L-homocysteine + Precorrin 2 (R03194, EC 2.1.1.107). Catalysed by uroporphyrin-III C-methyltransferase / precorrin-2 dehydrogenase / sirohydrochlorin ferrochelatase: cobA (IG609_003995), cobA (IG609_018315); uroporphyrin-III C-methyltransferase: cobA (IG609_006715); uroporphyrin-III C-methyltransferase: hemX (IG609_018865).
7) Precorrin 2 <=> Sirohydrochlorin. Precorrin 2 + NAD+ <=> Sirohydrochlorin + NADH + H+ (R03947, EC 1.3.1.76). Catalysed by uroporphyrin-III C-methyltransferase / precorrin-2 dehydrogenase / sirohydrochlorin ferrochelatase: cobA.
8) Sirohydrochlorin <=> Siroheme. Siroheme + 2 H+ <=> Fe2+ + Sirohydrochlorin (R02864, EC 4.99.1.4). Catalysed by uroporphyrin-III C-methyltransferase / precorrin-2 dehydrogenase / sirohydrochlorin ferrochelatase: cobA.

## Ubiquinone biosynthesis, O2-independent, prokaryotes, chorismate (+ polyprenyl-PP) => ubiquinol (module M00989, complete in this genome)
1) Chorismate <=> 4-Hydroxybenzoate. Reaction R01302 (ubiC), as in step 1 of module M00117.
2) 4-Hydroxybenzoate + all-trans-Polyprenyl diphosphate <=> 4-Hydroxy-3-polyprenylbenzoate. Reaction R05000 (ubiA), as in step 2 of module M00117.
3) 4-Hydroxy-3-polyprenylbenzoate <=> 2-Polyprenylphenol. Reaction R04985 (ubiD, IG609_006440), as in step 3 of module M00117.
4) 2-Polyprenylphenol <=> 2-Polyprenyl-6-hydroxyphenol. 2-Polyprenylphenol + Prephenate + Acceptor <=> 2-Polyprenyl-6-hydroxyphenol + Phenylpyruvate + CO2 + Reduced acceptor (R13439, EC 1.97.1.15). Catalysed by 2-(all-trans-polyprenyl)phenol 6-hydroxylase (prephenate) UbiU: IG609_003100; 2-(all-trans-polyprenyl)phenol 6-hydroxylase (prephenate) UbiV: IG609_003095.
5) 2-Polyprenyl-6-hydroxyphenol <=> 2-Polyprenyl-6-methoxyphenol. Reaction R08769 (ubiG), as in step 5 of module M00117.
6) 2-Polyprenyl-6-methoxyphenol <=> 2-Methoxy-6-all-trans-polyprenyl-1,4-benzoquinol. 2-Polyprenyl-6-methoxyphenol + Prephenate + Acceptor <=> 2-Methoxy-6-all-trans-polyprenyl-1,4-benzoquinol + Phenylpyruvate + CO2 + Reduced acceptor (R13440, EC 1.97.1.15). Catalysed by 2-(all-trans-polyprenyl)phenol 6-hydroxylase (prephenate) UbiU: IG609_003100; 2-(all-trans-polyprenyl)phenol 6-hydroxylase (prephenate) UbiV: IG609_003095.
7) 2-Methoxy-6-all-trans-polyprenyl-1,4-benzoquinol <=> 5-Methoxy-2-methyl-3-(all-trans-polyprenyl)benzene-1,4-diol. Reaction R09737 (ubiE), as in step 7 of module M00117.
8) 5-Methoxy-2-methyl-3-(all-trans-polyprenyl)benzene-1,4-diol <=> 3-Demethylubiquinol. 5-Methoxy-2-methyl-3-(all-trans-polyprenyl)benzene-1,4-diol + Prephenate + Acceptor <=> 3-Demethylubiquinol + Phenylpyruvate + CO2 + Reduced acceptor (R13441, EC 1.97.1.15). Catalysed by 2-(all-trans-polyprenyl)phenol 6-hydroxylase (prephenate) UbiU: IG609_003100; 2-(all-trans-polyprenyl)phenol 6-hydroxylase (prephenate) UbiV: IG609_003095.
9) 3-Demethylubiquinol <=> Ubiquinol. Reaction R12657 (ubiG), as in step 9 of module M00117.

## Shikimate pathway, phosphoenolpyruvate + erythrose-4P => chorismate (module M00022, complete in this genome)
1) Phosphoenolpyruvate + D-Erythrose 4-phosphate <=> 2-Dehydro-3-deoxy-D-arabino-heptonate 7-phosphate. Phosphoenolpyruvate + D-Erythrose 4-phosphate + H2O <=> 2-Dehydro-3-deoxy-D-arabino-heptonate 7-phosphate + Orthophosphate (R01826, EC 2.5.1.54). Catalysed by 3-deoxy-7-phosphoheptulonate synthase: IG609_004935, IG609_012020, aroG (IG609_013905).
2) 2-Dehydro-3-deoxy-D-arabino-heptonate 7-phosphate <=> 3-Dehydroquinate. 2-Dehydro-3-deoxy-D-arabino-heptonate 7-phosphate <=> 3-Dehydroquinate + Orthophosphate (R03083, EC 4.2.3.4). Catalysed by 3-dehydroquinate synthase: aroB (IG609_018370).
3) 3-Dehydroquinate <=> 3-Dehydroshikimate. 3-Dehydroquinate <=> 3-Dehydroshikimate + H2O (R03084, EC 4.2.1.10). Catalysed by 3-dehydroquinate dehydratase II: aroQ (IG609_001285).
4) 3-Dehydroshikimate <=> Shikimate. Shikimate + NADP+ <=> 3-Dehydroshikimate + NADPH + H+ (R02413, EC 1.1.1.25). Catalysed by shikimate dehydrogenase: aroE (IG609_017885).
5) Shikimate <=> Shikimate 3-phosphate. ATP + Shikimate <=> ADP + Shikimate 3-phosphate (R02412, EC 2.7.1.71). Catalysed by shikimate kinase: aroL (IG609_015075), aroK (IG609_018375).
6) Shikimate 3-phosphate <=> 5-O-(1-Carboxyvinyl)-3-phosphoshikimate. Phosphoenolpyruvate + Shikimate 3-phosphate <=> Orthophosphate + 5-O-(1-Carboxyvinyl)-3-phosphoshikimate (R03460, EC 2.5.1.19). Catalysed by 3-phosphoshikimate 1-carboxyvinyltransferase: aroA (IG609_008280).
7) 5-O-(1-Carboxyvinyl)-3-phosphoshikimate <=> Chorismate. 5-O-(1-Carboxyvinyl)-3-phosphoshikimate <=> Chorismate + Orthophosphate (R01714, EC 4.2.3.5). Catalysed by chorismate synthase: aroC (IG609_006355).

## Tryptophan biosynthesis, chorismate => tryptophan (module M00023, complete in this genome)
1) Chorismate <=> Anthranilate. Chorismate + Ammonia <=> Anthranilate + Pyruvate + H2O (R00985, EC 4.1.3.27). Catalysed by anthranilate synthase component I: IG609_009920; anthranilate synthase component II: IG609_009915. Alternatively: Chorismate + L-Glutamine <=> Anthranilate + Pyruvate + L-Glutamate (R00986, EC 4.1.3.27). Catalysed by anthranilate synthase component I: IG609_009920; anthranilate synthase component II: IG609_009915.
2) Anthranilate <=> N-(5-Phospho-D-ribosyl)anthranilate. N-(5-Phospho-D-ribosyl)anthranilate + Diphosphate <=> Anthranilate + 5-Phospho-alpha-D-ribose 1-diphosphate (R01073, EC 2.4.2.18). Catalysed by anthranilate phosphoribosyltransferase: trpD (IG609_009910).
3) N-(5-Phospho-D-ribosyl)anthranilate <=> 1-(2-Carboxyphenylamino)-1-deoxy-D-ribulose 5-phosphate (R03509, EC 5.3.1.24). Catalysed by indole-3-glycerol phosphate synthase / phosphoribosylanthranilate isomerase: trpCF (IG609_009905).
4) 1-(2-Carboxyphenylamino)-1-deoxy-D-ribulose 5-phosphate <=> Indoleglycerol phosphate. 1-(2-Carboxyphenylamino)-1-deoxy-D-ribulose 5-phosphate <=> Indoleglycerol phosphate + CO2 + H2O (R03508, EC 4.1.1.48). Catalysed by indole-3-glycerol phosphate synthase / phosphoribosylanthranilate isomerase: trpCF.
5) Indoleglycerol phosphate <=> L-Tryptophan. L-Serine + Indoleglycerol phosphate <=> L-Tryptophan + D-Glyceraldehyde 3-phosphate + H2O (R02722, EC 4.2.1.20). Catalysed by tryptophan synthase alpha chain: trpA (IG609_009895); tryptophan synthase beta chain: trpB (IG609_009900).

## Glyoxylate cycle (module M00012, complete in this genome)
1) Acetyl-CoA + Oxaloacetate <=> Citrate. Citrate + CoA <=> Acetyl-CoA + H2O + Oxaloacetate (R00351, EC 2.3.3.1). Catalysed by citrate synthase: IG609_014045.
2) Citrate <=> cis-Aconitate. Citrate <=> cis-Aconitate + H2O (R01325, EC 4.2.1.3). Catalysed by aconitate hydratase: acnA (IG609_011205); aconitate hydratase 2 / 2-methylisocitrate dehydratase: acnB (IG609_016780).
3) cis-Aconitate <=> Isocitrate. Isocitrate <=> cis-Aconitate + H2O (R01900, EC 4.2.1.3). Catalysed by aconitate hydratase: acnA; aconitate hydratase 2 / 2-methylisocitrate dehydratase: acnB.
4) Isocitrate <=> Glyoxylate. Isocitrate <=> Succinate + Glyoxylate (R00479, EC 4.1.3.1). Catalysed by isocitrate/methylisocitrate lyase: aceA (IG609_017840).
5) Acetyl-CoA + Glyoxylate <=> (S)-Malate. (S)-Malate + CoA <=> Acetyl-CoA + H2O + Glyoxylate (R00472, EC 2.3.3.9). Catalysed by malate synthase: aceB (IG609_017845).
6) (S)-Malate <=> Oxaloacetate. (S)-Malate + NAD+ <=> Oxaloacetate + NADH + H+ (R00342, EC 1.1.1.37). Catalysed by malate dehydrogenase: mdh (IG609_002875).

## Threonine biosynthesis, aspartate => homoserine => threonine (module M00018, complete in this genome)
1) L-Aspartate <=> 4-Phospho-L-aspartate. ATP + L-Aspartate <=> ADP + 4-Phospho-L-aspartate (R00480, EC 2.7.2.4). Catalysed by aspartate kinase: lysC (IG609_017805); bifunctional aspartokinase / homoserine dehydrogenase 1: thrA (IG609_017295); bifunctional aspartokinase / homoserine dehydrogenase 2: IG609_000765.
2) 4-Phospho-L-aspartate <=> L-Aspartate 4-semialdehyde. L-Aspartate 4-semialdehyde + Orthophosphate + NADP+ <=> 4-Phospho-L-aspartate + NADPH + H+ (R02291, EC 1.2.1.11). Catalysed by aspartate-semialdehyde dehydrogenase: asd (IG609_018715).
3) L-Aspartate 4-semialdehyde <=> L-Homoserine. L-Homoserine + NAD+ <=> L-Aspartate 4-semialdehyde + NADH + H+ (R01773, EC 1.1.1.3). Catalysed by bifunctional aspartokinase / homoserine dehydrogenase 1: thrA; bifunctional aspartokinase / homoserine dehydrogenase 2: IG609_000765. Alternatively: L-Homoserine + NADP+ <=> L-Aspartate 4-semialdehyde + NADPH + H+ (R01775, EC 1.1.1.3). Catalysed by bifunctional aspartokinase / homoserine dehydrogenase 1: thrA; bifunctional aspartokinase / homoserine dehydrogenase 2: IG609_000765.
4) L-Homoserine <=> O-Phospho-L-homoserine. ATP + L-Homoserine <=> ADP + O-Phospho-L-homoserine (R01771, EC 2.7.1.39). Catalysed by homoserine kinase: thrB (IG609_017290).
5) O-Phospho-L-homoserine <=> L-Threonine. O-Phospho-L-homoserine + H2O <=> L-Threonine + Orthophosphate (R01466, EC 4.2.3.1). Catalysed by threonine synthase: thrC (IG609_017285).

## Pantothenate biosynthesis, valine/L-aspartate => pantothenate (module M00119, complete in this genome)
1) L-Valine <=> 3-Methyl-2-oxobutanoic acid. Reaction R01214 (IG609_019075), as in step 5 of module M00019.
